Path2Models BMID000000140891: Peptidoglycan biosynthesis
Organism: Akkermansia muciniphila (strain ATCC BAA-835)
13 reactions and 18 genes.
The model assigns no subsystems; reactions are grouped by the KEGG pathway of their KEGG reaction, so a group may be only a fragment of its pathway. Arrows are two-way because the pipeline did not curate directions.

1. UDP-N-acetylmuramoyl-L-alanyl-D-glutamyl-meso-2,6-diaminoheptanedioate:D-alanyl-D-alanine ligase(ADP-forming) (MNXR5251_i), EC 6.3.2.10, 6.3.2.15
   H(+) + UDP-N-acetylmuramoyl-L-alanyl-D-glutamyl-6-carboxy-L-lysyl-D-alanyl-D-alanine + ADP + phosphate <-> UDP-N-acetylmuramoyl-L-alanyl-D-gamma-glutamyl-meso-2,6-diaminoheptanedioate(4-) + ATP + D-alanyl-D-alanine  (intracellular)
   Genes: Amuc_0654 or MetaCyc_GHZ7_677_MONOMER

2. D-alanine:D-alanine ligase (ADP-forming) (MNXR614_i), EC 6.3.2.4
   H(+) + D-alanyl-D-alanine + ADP + phosphate <-> 2 D-alanine zwitterion + ATP  (intracellular)
   Genes: Amuc_0661 or Amuc_0730 or MetaCyc_GHZ7_684_MONOMER

3. UDP-N-acetylmuramoyl-L-alanyl-D-glutamyl-L-lysine:alanyl-D-alanine ligase (ADP-forming) (MNXR56012_i), EC 6.3.2.10
   H(+) + ADP + UDP-N-acetyl-alpha-D-muramoyl-L-alanyl-gamma-D-glutamyl-L-lysyl-D-alanyl-D-alanine + phosphate <-> ATP + D-alanyl-D-alanine + UDP-N-acetylmuramoyl-L-alanyl-D-gamma-glutamyl-L-lysine(3-)  (intracellular)
   Genes: Amuc_0654

4. UDP-N-acetylmuramoyl-L-alanyl-D-glutamate:(L)-meso-2,6-diaminoheptanedioate gamma-ligase (ADP-forming) (MNXR5186_i), EC 6.3.2.13
   H(+) + UDP-N-acetylmuramoyl-L-alanyl-D-gamma-glutamyl-meso-2,6-diaminoheptanedioate(4-) + ADP + phosphate <-> ATP + meso-2,6-diaminopimelic acid dizwitterion + UDP-N-acetylmuramoyl-L-alanyl-D-glutamate(4-)  (intracellular)
   Genes: Amuc_0653 or MetaCyc_GHZ7_676_MONOMER

5. UDP-N-acetylmuramoyl-L-alanine:D-glutamate ligase(ADP-forming) (MNXR5205_i), EC 6.3.2.9
   H(+) + ADP + phosphate + UDP-N-acetylmuramoyl-L-alanyl-D-glutamate(4-) <-> UDP-N-acetylmuramoyl-L-alaninate(3-) + ATP + D-glutamate  (intracellular)
   Genes: Amuc_0656 or MetaCyc_GHZ7_679_MONOMER

6. UDP-N-acetylmuramate:L-alanine ligase (ADP-forming) (MNXR55986_i), EC 6.3.2.8
   H(+) + UDP-N-acetylmuramoyl-L-alaninate(3-) + ADP + phosphate <-> ATP + L-alanine zwitterion + UDP-N-acetyl-alpha-D-muramate  (intracellular)
   Genes: MetaCyc_GHZ7_683_MONOMER

7. UDP-N-acetylmuramate:NADP+ oxidoreductase (MNXR55988_i), EC 1.1.1.158
   H(+) + UDP-N-acetyl-3-O-(1-carboxylatovinyl)-alpha-D-glucosamine + NADPH <-> NADP(+) + UDP-N-acetyl-alpha-D-muramate  (intracellular)
   Genes: MetaCyc_GHZ7_683_MONOMER

8. undecaprenyl-diphosphate phosphohydrolase (MNXR56541_i), EC 3.6.1.27
   H2O + Undecaprenyl diphosphate <-> H(+) + ditrans,octacis-undecaprenyl phosphate + phosphate  (intracellular)
   Genes: Amuc_1890 or MetaCyc_GHZ7_1945_MONOMER

9. UDPMurAc(oyl-L-Ala-D-gamma-Glu-L-Lys-D-Ala-D-Ala):undecaprenyl-phosphate phospho-N-acetylmuramoyl-pentapeptide-transferase (MNXR59903_i), EC 2.7.8.13
   undecaprenyldiphosphonato-N-acetylmuramoyl-L-alanyl-D-gamma-glutamyl-L-lysyl-D-alanyl-D-alanine + UMP(2-) <-> UDP-N-acetyl-alpha-D-muramoyl-L-alanyl-gamma-D-glutamyl-L-lysyl-D-alanyl-D-alanine + ditrans,octacis-undecaprenyl phosphate  (intracellular)
   Genes: Amuc_0655

10. UDP-N-acetylmuramoyl-L-alanyl-gamma-D-glutamyl-meso-2,6-diaminopimeloyl-D-alanyl-D-alanine:undecaprenyl-phosphate phospho-N-acetylmuramoyl-pentapeptide-transferase (MNXR36199_i), EC 2.7.8.13
   UDP-N-acetylmuramoyl-L-alanyl-D-glutamyl-6-carboxy-L-lysyl-D-alanyl-D-alanine + ditrans,octacis-undecaprenyl phosphate <-> N-acetylmuramoyl-L-alanyl-D-glutamyl-meso-2,6-diaminopimelyl-D-alanyl-D-alanine-diphosphoundecaprenol + UMP(2-)  (intracellular)
   Genes: Amuc_0655 or MetaCyc_GHZ7_678_MONOMER

11. UDP-N-acetyl-D-glucosamine:undecaprenyl-diphospho-N-acetylmuramoyl-L-alanyl-gamma-D-glutamyl-meso-2,6-diaminopimeloyl-D-alanyl-D-alanine 4-beta-N-acetylglucosaminlytransferase (MNXR55985_i), EC 2.4.1.227
   H(+) + N-acetylmuramoyl-L-alanyl-D-glutamyl-meso-2,6-diaminopimelyl-D-alanyl-D-alanine-diphosphoundecaprenyl-N-acetylglucosamine + UDP <-> N-acetylmuramoyl-L-alanyl-D-glutamyl-meso-2,6-diaminopimelyl-D-alanyl-D-alanine-diphosphoundecaprenol + UDP-N-acetyl-alpha-D-glucosamine(2-)  (intracellular)
   Genes: Amuc_0659 or MetaCyc_GHZ7_682_MONOMER

12. Phosphoenolpyruvate:UDP-N-acetyl-D-glucosamine 1-carboxyvinyl-transferase (MNXR55980_i), EC 2.5.1.7
   UDP-N-acetyl-alpha-D-glucosamine(2-) + phosphoenolpyruvate <-> UDP-N-acetyl-3-O-(1-carboxylatovinyl)-alpha-D-glucosamine + phosphate  (intracellular)
   Genes: Amuc_1895 or MetaCyc_GHZ7_1950_MONOMER

13. UDP-N-acetyl-D-glucosamine:N-acetyl-alpha-D-muramyl(oyl-L-Ala-gamma-D-Glu-L-Lys-D-Ala-D-Ala)-diphosphoundecaprenol 4-beta-N-acetylglucosaminlytransferase (MNXR55984_i), EC 2.4.1.227
   H(+) + undecaprenyldiphosphonato-N-acetyl-(N-acetylglucosaminyl)muramoyl-L-alanyl-gamma-D-glutamyl-L-lysyl-D-alanyl-D-alanine + UDP <-> undecaprenyldiphosphonato-N-acetylmuramoyl-L-alanyl-D-gamma-glutamyl-L-lysyl-D-alanyl-D-alanine + UDP-N-acetyl-alpha-D-glucosamine(2-)  (intracellular)
   Genes: Amuc_0659 or MetaCyc_GHZ7_682_MONOMER

Genes: Amuc_0654, MetaCyc_GHZ7_677_MONOMER, Amuc_0653, MetaCyc_GHZ7_676_MONOMER, Amuc_0656, MetaCyc_GHZ7_679_MONOMER, Amuc_0661, Amuc_0730, MetaCyc_GHZ7_684_MONOMER, Amuc_1895, MetaCyc_GHZ7_1950_MONOMER, Amuc_1890, MetaCyc_GHZ7_1945_MONOMER, Amuc_0659, MetaCyc_GHZ7_682_MONOMER, Amuc_0655, MetaCyc_GHZ7_678_MONOMER, MetaCyc_GHZ7_683_MONOMER